AGORA2 Enterococcus faecium E8sv3: Glycerophospholipid metabolism
Organism: Enterococcus faecium E8sv3
112 reactions and 20 genes.

1. 14-methyl-hexa-decanoyl-ACP[acyl-carrier-protein] transferase, EC 2.3.1.180
   14-methyl-hexa-decanoyl-ACP + Coenzyme A <=> acyl carrier protein + fa12coa,Anteiso-C17:0 CoA Anteisoheptadecanoyl-CoA  (cytosol)
   Genes: SI5_RS11715 or SI5_RS04760

2. 2-methylbutanoyl-CoA[acyl-carrier-protein] transferase, EC 2.3.1.180
   2-methylbutanoyl-CoA(4-) + acyl carrier protein <=> 2-methylbutanoyl-ACP,2-methylbutyryl-ACP + Coenzyme A  (cytosol)
   Genes: SI5_RS04760 or SI5_RS11715

3. 12-methyl-tetra-decanoyl-ACP[acyl-carrier-protein] transferase, EC 2.3.1.180
   12-methyl-tetra-decanoyl-ACP + Coenzyme A <=> acyl carrier protein + fa4coa,Anteiso-C15:0 CoA Anteisopentadecanoyl-CoA  (cytosol)
   Genes: SI5_RS04760 or SI5_RS11715

4. 2-methylpropionyl-CoA[acyl-carrier-protein] transferase, EC 2.3.1.180
   acyl carrier protein + isobutyryl-CoA(4-) <=> 2-methylpropionyl-ACP,isobutyryl-ACP + Coenzyme A  (cytosol)
   Genes: SI5_RS11715 or SI5_RS04760

5. 14-methyl-pentadecanoyl-ACP[acyl-carrier-protein] transferase, EC 2.3.1.180
   14-methyl-pentadecanoyl-ACP + Coenzyme A <=> acyl carrier protein + fa6coa,Iso-C16:0 CoA Isohexadecanoyl-CoA  (cytosol)
   Genes: SI5_RS04760 or SI5_RS11715

6. 15-methyl-hexa-decanoyl-ACP[acyl-carrier-protein] transferase, EC 2.3.1.180
   15-methyl-hexa-decanoyl-ACP + Coenzyme A <=> acyl carrier protein + fa11coa, Iso-C17:0 CoA Isoheptadecanoyl-CoA  (cytosol)
   Genes: SI5_RS04760 or SI5_RS11715

7. 13-methyl-tetra-decanoyl-ACP[acyl-carrier-protein] transferase, EC 2.3.1.180
   13-methyl-tetra-decanoyl-ACP + Coenzyme A <=> acyl carrier protein + fa3coa,Iso-C15:0 CoA Isopentadecanoyl-CoA  (cytosol)
   Genes: SI5_RS04760 or SI5_RS11715

8. 12-methyl-tridecanoyl-ACP[acyl-carrier-protein] transferase, EC 2.3.1.180
   12-methyl-tridecanoyl-ACP + Coenzyme A <=> acyl carrier protein + fa1coa,Iso-C14:0 CoA Isotetradecanoyl-CoA  (cytosol)
   Genes: SI5_RS11715 or SI5_RS04760

9. 3-methylbutanoyl-CoA[acyl-carrier-protein] transferase, EC 2.3.1.180
   acyl carrier protein + Isovaleryl-CoA <=> 3-methylbutanoyl-ACP,isovaleryl-ACP + Coenzyme A  (cytosol)
   Genes: SI5_RS04760 or SI5_RS11715

10. hexadecanoyl-ACP[acyl-carrier-protein] transferase, EC 2.3.1.180
   Coenzyme A + Palmitoyl-ACP (n-C16:0ACP) <=> acyl carrier protein + Palmitoyl-CoA (n-C16:0CoA)  (cytosol)
   Genes: SI5_RS04760 or SI5_RS11715

11. stearyl-ACP[acyl-carrier-protein] transferase, EC 2.3.1.180
   Coenzyme A + Octadecanoyl-ACP (n-C18:0ACP) <=> acyl carrier protein + Stearoyl-CoA (n-C18:0CoA)  (cytosol)
   Genes: SI5_RS04760 or SI5_RS11715

12. tetradecanoyl-ACP[acyl-carrier-protein] transferase, EC 2.3.1.180
   Coenzyme A + Myristoyl-ACP (n-C14:0ACP) <=> acyl carrier protein + Tetradecanoyl-CoA (n-C14:0CoA)  (cytosol)
   Genes: SI5_RS11715 or SI5_RS04760

13. myristoyl-1-acylglycerol-3-phosphate O-acyltransferase, EC 2.3.1.51
   1-tetradecanoyl-sn-glycerol 3-phosphate + Tetradecanoyl-CoA (n-C14:0CoA) => Coenzyme A + 1,2-ditetradecanoyl-sn-glycerol 3-phosphate  (cytosol)
   Genes: SI5_RS13925

14. CDP-diacylglycerol synthetase (n-C14:0), EC 2.7.7.41
   CTP + proton + 1,2-ditetradecanoyl-sn-glycerol 3-phosphate => CDP-1,2-ditetradecanoylglycerol + Diphosphate  (cytosol)
   Genes: SI5_RS08365

15. Phosphatidylglycerol synthase (n-C14:0), EC 2.7.8.5
   CDP-1,2-ditetradecanoylglycerol + Glycerol 3-phosphate => CMP + proton + Phosphatidylglycerophosphate (ditetradecanoyl, n-C14:0)  (cytosol)
   Genes: SI5_RS04915 or SI5_RS14385

16. stearoyl-1-acylglycerol-3-phosphate O-acyltransferase, EC 2.3.1.51
   1-octadecanoyl-sn-glycerol 3-phosphate + Stearoyl-CoA (n-C18:0CoA) => Coenzyme A + 1,2-dioctadecanoyl-sn-glycerol 3-phosphate  (cytosol)
   Genes: SI5_RS13925

17. CDP-diacylglycerol synthetase (n-C18:0), EC 2.7.7.41
   CTP + proton + 1,2-dioctadecanoyl-sn-glycerol 3-phosphate => CDP-1,2-dioctadecanoylglycerol + Diphosphate  (cytosol)
   Genes: SI5_RS08365

18. Phosphatidylglycerol synthase (n-C18:0), EC 2.7.8.5
   CDP-1,2-dioctadecanoylglycerol + Glycerol 3-phosphate => CMP + proton + Phosphatidylglycerophosphate (dioctadecanoyl, n-C18:0)  (cytosol)
   Genes: SI5_RS04915 or SI5_RS14385

19. phosphatidylglycerol phosphate phosphatase (n-C18:0), EC 3.1.3.27
   Water + Phosphatidylglycerophosphate (dioctadecanoyl, n-C18:0) => Phosphatidylglycerol (dioctadecanoyl, n-C18:0) + hydrogenphosphate  (cytosol)

20. stearoyl-cardiolipin synthase, EC 2.7.8.-
   2 Phosphatidylglycerol (dioctadecanoyl, n-C18:0) <=> cardiolipin (tetraoctadecanoyl, n-C18:0) + Glycerol  (cytosol)
   Genes: SI5_RS11240 or SI5_RS06890

21. myristoyl-cardiolipin synthase, EC 2.7.8.-
   2 Phosphatidylglycerol (ditetradecanoyl, n-C14:0) <=> cardiolipin (tetratetradecanoyl, n-C14:0) + Glycerol  (cytosol)
   Genes: SI5_RS06890 or SI5_RS11240

22. palmitoyl-cardiolipin synthase, EC 2.7.8.-
   2 Phosphatidylglycerol (dihexadecanoyl, n-C16:0) <=> cardiolipin (tetrahexadecanoyl, n-C16:0) + Glycerol  (cytosol)
   Genes: SI5_RS11240 or SI5_RS06890

23. anteisopentadecanoyl-cardiolipin synthase, EC 2.7.8.-
   2 Phosphatidylglycerol (12-methyl-tetradecanoyl, anteiso-C15) <=> cardiolipin (12-methyl-tetradecanoyl, anteiso-C15) + Glycerol  (cytosol)
   Genes: SI5_RS11240 or SI5_RS06890

24. anteisoheptadecanoyl-cardiolipin synthase, EC 2.7.8.-
   2 Phosphatidylglycerol (14-methyl-hexadecanoyl, anteiso-C17) <=> cardiolipin (14-methyl-hexadecanoyl, anteiso-C17) + Glycerol  (cytosol)
   Genes: SI5_RS06890 or SI5_RS11240

25. isotetradecanoyl-cardiolipin synthase, EC 2.7.8.-
   2 Phosphatidylglycerol (12-methyltridecanoyl, iso-C14) <=> cardiolipin (12-methyl-tridecanoyl, iso-C14) + Glycerol  (cytosol)
   Genes: SI5_RS11240 or SI5_RS06890

26. isopentadecanoyl-cardiolipin synthase, EC 2.7.8.-
   2 Phosphatidylglycerol (13-methyltetradecanoyl, iso-C15) <=> cardiolipin (13-methyl-tetradecanoyl, iso-C15) + Glycerol  (cytosol)
   Genes: SI5_RS11240 or SI5_RS06890

27. isohexadecanoyl-cardiolipin synthase, EC 2.7.8.-
   2 Phosphatidylglycerol (14-methylpentadecanoyl, iso-C16) <=> cardiolipin (14-methyl-pentadecanoyl, iso-C16) + Glycerol  (cytosol)
   Genes: SI5_RS11240 or SI5_RS06890

28. isoheptadecanoyl-cardiolipin synthase, EC 2.7.8.-
   2 Phosphatidylglycerol (15-methyl-hexadecanoyl, iso-C17) <=> cardiolipin (15-methyl-hexadecanoyl, iso-C17) + Glycerol  (cytosol)
   Genes: SI5_RS06890 or SI5_RS11240

29. Glycerol dehydrogenase, EC 1.1.1.6
   Glycerol + Nicotinamide adenine dinucleotide => glycerone + proton + Nicotinamide adenine dinucleotide - reduced  (cytosol)
   Genes: SI5_RS13145 or SI5_RS09220

30. Glycerol Kinase, EC 2.7.1.30
   ATP + Glycerol => ADP + Glycerol 3-phosphate + proton  (cytosol)
   Genes: SI5_RS04895

31. glycerol-3-phosphate acyltransferase (C12:0), EC 2.3.1.15
   Dodecanoyl-ACP (n-C12:0ACP) + Glycerol 3-phosphate => 1-acyl-sn-glycerol 3-phosphate(2-) + acyl carrier protein  (cytosol)
   Genes: SI5_RS10890 and SI5_RS03745

32. 1-tetradecanoyl-sn-glycerol 3-phosphate O-acyltransferase (n-C12:0), EC 2.3.1.51
   1-acyl-sn-glycerol 3-phosphate(2-) + Dodecanoyl-ACP (n-C12:0ACP) => acyl carrier protein + 1,2-didodecanoyl-sn-glycerol 3-phosphate  (cytosol)
   Genes: SI5_RS13925

33. CDP-diacylglycerol synthetase (n-C12:0), EC 2.7.7.41
   CTP + proton + 1,2-didodecanoyl-sn-glycerol 3-phosphate => CDP-1,2-didodecanoylglycerol + Diphosphate  (cytosol)
   Genes: SI5_RS08365

34. Phosphatidylglycerol synthase (n-C12:0), EC 2.7.8.5
   CDP-1,2-didodecanoylglycerol + Glycerol 3-phosphate => CMP + proton + Phosphatidylglycerophosphate (didodecanoyl, n-C12:0)  (cytosol)
   Genes: SI5_RS04915 or SI5_RS14385

35. glycerol-3-phosphate acyltransferase (C14:0), EC 2.3.1.15
   Glycerol 3-phosphate + Myristoyl-ACP (n-C14:0ACP) => 1-tetradecanoyl-sn-glycerol 3-phosphate + acyl carrier protein  (cytosol)
   Genes: SI5_RS10890 and SI5_RS03745

36. 1-tetradecanoyl-sn-glycerol 3-phosphate O-acyltransferase (n-C14:0), EC 2.3.1.51
   1-tetradecanoyl-sn-glycerol 3-phosphate + Myristoyl-ACP (n-C14:0ACP) => acyl carrier protein + 1,2-ditetradecanoyl-sn-glycerol 3-phosphate  (cytosol)
   Genes: SI5_RS13925

37. glycerol-3-phosphate acyltransferase (C14:1), EC 2.3.1.15
   Glycerol 3-phosphate + cis-tetradec-7-enoyl-[acyl-carrier protein] (n-C14:1) => 1-tetradec-7-enoyl-sn-glycerol 3-phosphate + acyl carrier protein  (cytosol)
   Genes: SI5_RS10890 and SI5_RS03745

38. 1-tetradec-7-enoyl-sn-glycerol 3-phosphate O-acyltransferase (n-C14:1), EC 2.3.1.51
   1-tetradec-7-enoyl-sn-glycerol 3-phosphate + cis-tetradec-7-enoyl-[acyl-carrier protein] (n-C14:1) => acyl carrier protein + 1,2-ditetradec-7-enoyl-sn-glycerol 3-phosphate  (cytosol)
   Genes: SI5_RS13925

39. CDP-diacylglycerol synthetase (n-C14:1), EC 2.7.7.41
   CTP + proton + 1,2-ditetradec-7-enoyl-sn-glycerol 3-phosphate => CDP-1,2-ditetradec-7-enoylglycerol + Diphosphate  (cytosol)
   Genes: SI5_RS08365

40. Phosphatidylglycerol synthase (n-C14:1), EC 2.7.8.5
   CDP-1,2-ditetradec-7-enoylglycerol + Glycerol 3-phosphate => CMP + proton + Phosphatidylglycerophosphate (ditetradec-7-enoyl, n-C14:1)  (cytosol)
   Genes: SI5_RS14385 or SI5_RS04915

41. glycerol-3-phosphate acyltransferase (C16:0), EC 2.3.1.15
   Glycerol 3-phosphate + Palmitoyl-ACP (n-C16:0ACP) => 1-hexadecanoyl-sn-glycerol 3-phosphate + acyl carrier protein  (cytosol)
   Genes: SI5_RS03745 and SI5_RS10890

42. palmitoyl-1-acylglycerol-3-phosphate O-acyltransferase, EC 2.3.1.51
   1-hexadecanoyl-sn-glycerol 3-phosphate + Palmitoyl-CoA (n-C16:0CoA) => Coenzyme A + 1,2-dihexadecanoyl-sn-glycerol 3-phosphate  (cytosol)
   Genes: SI5_RS13925

43. CDP-diacylglycerol synthetase (n-C16:0), EC 2.7.7.41
   CTP + proton + 1,2-dihexadecanoyl-sn-glycerol 3-phosphate => CDP-1,2-dihexadecanoylglycerol + Diphosphate  (cytosol)
   Genes: SI5_RS08365

44. Phosphatidylglycerol synthase (n-C16:0), EC 2.7.8.5
   CDP-1,2-dihexadecanoylglycerol + Glycerol 3-phosphate => CMP + proton + Phosphatidylglycerophosphate (dihexadecanoyl, n-C16:0)  (cytosol)
   Genes: SI5_RS14385 or SI5_RS04915

45. 1-hexadecanoyl-sn-glycerol 3-phosphate O-acyltransferase (n-C16:0), EC 2.3.1.51
   1-hexadecanoyl-sn-glycerol 3-phosphate + Palmitoyl-ACP (n-C16:0ACP) => acyl carrier protein + 1,2-dihexadecanoyl-sn-glycerol 3-phosphate  (cytosol)
   Genes: SI5_RS13925

46. glycerol-3-phosphate acyltransferase (C16:1), EC 2.3.1.15
   Glycerol 3-phosphate + cis-hexadec-9-enoyl-[acyl-carrier protein] (n-C16:1) => 1-hexadec-9-enoyl-sn-glycerol 3-phosphate + acyl carrier protein  (cytosol)
   Genes: SI5_RS03745 and SI5_RS10890

47. 1-hexadec-7-enoyl-sn-glycerol 3-phosphate O-acyltransferase (n-C16:1), EC 2.3.1.51
   1-hexadec-9-enoyl-sn-glycerol 3-phosphate + cis-hexadec-9-enoyl-[acyl-carrier protein] (n-C16:1) => acyl carrier protein + 1,2-dihexadec-9-enoyl-sn-glycerol 3-phosphate  (cytosol)
   Genes: SI5_RS13925

48. CDP-diacylglycerol synthetase (n-C16:1), EC 2.7.7.41
   CTP + proton + 1,2-dihexadec-9-enoyl-sn-glycerol 3-phosphate => CDP-1,2-dihexadec-9-enoylglycerol + Diphosphate  (cytosol)
   Genes: SI5_RS08365

49. Phosphatidylglycerol synthase (n-C16:1), EC 2.7.8.5
   CDP-1,2-dihexadec-9-enoylglycerol + Glycerol 3-phosphate => CMP + proton + Phosphatidylglycerophosphate (dihexadec-9-enoyl, n-C16:1)  (cytosol)
   Genes: SI5_RS14385 or SI5_RS04915

50. glycerol-3-phosphate acyltransferase (C18:0), EC 2.3.1.15
   Glycerol 3-phosphate + Octadecanoyl-ACP (n-C18:0ACP) => 1-octadecanoyl-sn-glycerol 3-phosphate + acyl carrier protein  (cytosol)
   Genes: SI5_RS03745 and SI5_RS10890

51. 1-octadecanoyl-sn-glycerol 3-phosphate O-acyltransferase (n-C18:0), EC 2.3.1.51
   1-octadecanoyl-sn-glycerol 3-phosphate + Octadecanoyl-ACP (n-C18:0ACP) => acyl carrier protein + 1,2-dioctadecanoyl-sn-glycerol 3-phosphate  (cytosol)
   Genes: SI5_RS13925

52. glycerol-3-phosphate acyltransferase (C18:1), EC 2.3.1.15
   Glycerol 3-phosphate + cis-octadec-11-enoyl-[acyl-carrier protein] (n-C18:1) => 1-octadec-11-enoyl-sn-glycerol 3-phosphate + acyl carrier protein  (cytosol)
   Genes: SI5_RS10890 and SI5_RS03745

53. 1-octadec-7-enoyl-sn-glycerol 3-phosphate O-acyltransferase (n-C18:1), EC 2.3.1.51
   1-octadec-11-enoyl-sn-glycerol 3-phosphate + cis-octadec-11-enoyl-[acyl-carrier protein] (n-C18:1) => acyl carrier protein + 1,2-dioctadec-11-enoyl-sn-glycerol 3-phosphate  (cytosol)
   Genes: SI5_RS13925

54. CDP-diacylglycerol synthetase (n-C18:1), EC 2.7.7.41
   CTP + proton + 1,2-dioctadec-11-enoyl-sn-glycerol 3-phosphate => CDP-1,2-dioctadec-11-enoylglycerol + Diphosphate  (cytosol)
   Genes: SI5_RS08365

55. Phosphatidylglycerol synthase (n-C18:1), EC 2.7.8.5
   CDP-1,2-dioctadec-11-enoylglycerol + Glycerol 3-phosphate => CMP + proton + Phosphatidylglycerophosphate (dioctadec-11-enoyl, n-C18:1)  (cytosol)
   Genes: SI5_RS04915 or SI5_RS14385

56. anteisopentadecanoyl-glycerol-3-phosphate O-acyltransferase, EC 2.3.1.15
   fa4coa,Anteiso-C15:0 CoA Anteisopentadecanoyl-CoA + Glycerol 3-phosphate + proton => 1-anteisopentadecanoyl-sn-glycerol 3-phosphate (12-methyl-tetradecanoyl, anteiso-C15) + Coenzyme A  (cytosol)
   Genes: SI5_RS03745 and SI5_RS10890

57. anteisopentadecanoyl-1-acylglycerol-3-phosphate O-acyltransferase, EC 2.3.1.51
   1-anteisopentadecanoyl-sn-glycerol 3-phosphate (12-methyl-tetradecanoyl, anteiso-C15) + fa4coa,Anteiso-C15:0 CoA Anteisopentadecanoyl-CoA => Coenzyme A + proton + 1,2-dianteisopentadecanoyl-sn-glycerol 3-phosphate (12-methyl-tetradecanoyl, anteiso-C15)  (cytosol)
   Genes: SI5_RS13925

58. anteisopentadecanoyl-phosphatidate cytidylyltransferase, EC 2.7.7.41
   CTP + proton + 1,2-dianteisopentadecanoyl-sn-glycerol 3-phosphate (12-methyl-tetradecanoyl, anteiso-C15) => CDP-1,2-dianteisopentadecanoylglycerol (12-methyl-tetradecanoyl, anteiso-C15) + Diphosphate  (cytosol)
   Genes: SI5_RS08365

59. anteisopentadecanoyl-CDPdiacylglycerolsn-glycerol-3-phosphate 3-phosphatidyltransferase, EC 2.7.8.5
   CDP-1,2-dianteisopentadecanoylglycerol (12-methyl-tetradecanoyl, anteiso-C15) + Glycerol 3-phosphate => CMP + proton + Phosphatidylglycerophosphate (12-methyl-tetradecanoyl, anteiso-C15)  (cytosol)
   Genes: SI5_RS14385 or SI5_RS04915

60. anteisoheptadecanoyl-glycerol-3-phosphate O-acyltransferase, EC 2.3.1.15
   fa12coa,Anteiso-C17:0 CoA Anteisoheptadecanoyl-CoA + Glycerol 3-phosphate => 1-anteisoheptadecanoyl-sn-glycerol 3-phosphate (14-methyl-hexadecanoyl, anteiso-C17) + Coenzyme A  (cytosol)
   Genes: SI5_RS03745 and SI5_RS10890

61. anteisoheptadecanoyl-1-acylglycerol-3-phosphate O-acyltransferase, EC 2.3.1.51
   1-anteisoheptadecanoyl-sn-glycerol 3-phosphate (14-methyl-hexadecanoyl, anteiso-C17) + fa12coa,Anteiso-C17:0 CoA Anteisoheptadecanoyl-CoA => Coenzyme A + 1,2-dianteisoheptadecanoyl-sn-glycerol 3-phosphate (14-methyl-hexadecanoyl, anteiso-C17)  (cytosol)
   Genes: SI5_RS13925

62. anteisoheptadecanoyl-phosphatidate cytidylyltransferase, EC 2.7.7.41
   CTP + proton + 1,2-dianteisoheptadecanoyl-sn-glycerol 3-phosphate (14-methyl-hexadecanoyl, anteiso-C17) => CDP-1,2-dianteisoheptadecanoylglycerol (14-methyl-hexadecanoyl, anteiso-C17) + Diphosphate  (cytosol)
   Genes: SI5_RS08365

63. anteisoheptadecanoyl-CDPdiacylglycerolsn-glycerol-3-phosphate 3-phosphatidyltransferase, EC 2.7.8.5
   CDP-1,2-dianteisoheptadecanoylglycerol (14-methyl-hexadecanoyl, anteiso-C17) + Glycerol 3-phosphate => CMP + proton + Phosphatidylglycerophosphate (14-methyl-hexadecanoyl, anteiso-C17)  (cytosol)
   Genes: SI5_RS04915 or SI5_RS14385

64. anteisoheptadecanoyl-Phosphatidylglycerophosphate phosphohydrolase, EC 3.1.3.27
   Water + Phosphatidylglycerophosphate (14-methyl-hexadecanoyl, anteiso-C17) => Phosphatidylglycerol (14-methyl-hexadecanoyl, anteiso-C17) + hydrogenphosphate  (cytosol)

65. anteisoheptadecanoyl-CDPdiacylglycerol-serine O-phosphatidyltransferase, EC 2.7.8.8
   CDP-1,2-dianteisoheptadecanoylglycerol (14-methyl-hexadecanoyl, anteiso-C17) + L-serine => CMP + proton + Phosphatidylserine (14-methyl-hexadecanoyl, anteiso-C17)  (cytosol)

66. anteisoheptadecanoyl-phosphatidylserine decarboxylase, EC 4.1.1.65
   proton + Phosphatidylserine (14-methyl-hexadecanoyl, anteiso-C17) => Carbon dioxide + Phosphatidylethanolamine (14-methyl-hexadecanoyl, anteiso-C17)  (cytosol)

67. anteisoheptadecanoyl-phosphatidic acid phosphatase, EC 3.1.3.4
   Water + 1,2-dianteisoheptadecanoyl-sn-glycerol 3-phosphate (14-methyl-hexadecanoyl, anteiso-C17) => 1,2-Dianteisoheptadecanoyl-sn-glycerol + hydrogenphosphate  (cytosol)

68. anteisoheptadecanoyl-UDP-glucosyltransferase (monoglucosyl)
   1,2-Dianteisoheptadecanoyl-sn-glycerol + UDPglucose <=> proton + Monoglucosyl-1,2 dianteisoheptadecanoylglycerol + UDP  (cytosol)

69. anteisoheptadecanoyl-UDP-glucosyltransferase (diglucosyl)
   Monoglucosyl-1,2 dianteisoheptadecanoylglycerol + UDPglucose <=> Diglucosyl-1,2 dianteisoheptadecanoylglycerol + proton + UDP  (cytosol)

70. anteisoheptadecanoyl-Diacylglycerol kinase, EC 2.7.1.107
   1,2-Dianteisoheptadecanoyl-sn-glycerol + ATP => ADP + proton + 1,2-dianteisoheptadecanoyl-sn-glycerol 3-phosphate (14-methyl-hexadecanoyl, anteiso-C17)  (cytosol)
   Genes: SI5_RS07115

71. isotetradecanoyl-glycerol-3-phosphate O-acyltransferase, EC 2.3.1.15
   Glycerol 3-phosphate + proton + fa1coa,Iso-C14:0 CoA Isotetradecanoyl-CoA => 1-isotetradecanoyl-sn-glycerol 3-phosphate (12-methyl-tridecanoyl, iso-C14) + Coenzyme A  (cytosol)
   Genes: SI5_RS10890 and SI5_RS03745

72. isotetradecanoyl-1-acylglycerol-3-phosphate O-acyltransferase, EC 2.3.1.51
   1-isotetradecanoyl-sn-glycerol 3-phosphate (12-methyl-tridecanoyl, iso-C14) + fa1coa,Iso-C14:0 CoA Isotetradecanoyl-CoA => Coenzyme A + proton + 1,2-diisotetradecanoyl-sn-glycerol 3-phosphate (12-methyl-tridecanoyl, iso-C14)  (cytosol)
   Genes: SI5_RS13925

73. isotetradecanoyl-phosphatidate cytidylyltransferase, EC 2.7.7.41
   CTP + proton + 1,2-diisotetradecanoyl-sn-glycerol 3-phosphate (12-methyl-tridecanoyl, iso-C14) => CDP-1,2-diisotetradecanoylglycerol (12-methyl-tridecanoyl, iso-C14) + Diphosphate  (cytosol)
   Genes: SI5_RS08365

74. isotetradecanoyl-CDPdiacylglycerolsn-glycerol-3-phosphate 3-phosphatidyltransferase, EC 2.7.8.5
   CDP-1,2-diisotetradecanoylglycerol (12-methyl-tridecanoyl, iso-C14) + Glycerol 3-phosphate => CMP + proton + Phosphatidylglycerophosphate (12-methyltridecanoyl, iso-C14)  (cytosol)
   Genes: SI5_RS04915 or SI5_RS14385

75. isopentadecanoyl-glycerol-3-phosphate O-acyltransferase, EC 2.3.1.15
   Glycerol 3-phosphate + proton + fa3coa,Iso-C15:0 CoA Isopentadecanoyl-CoA => 1-isopentadecanoyl-sn-glycerol 3-phosphate (13-methyl-tetradecanoyl, iso-C15) + Coenzyme A  (cytosol)
   Genes: SI5_RS03745 and SI5_RS10890

76. isopentadecanoyl-1-acylglycerol-3-phosphate O-acyltransferase, EC 2.3.1.51
   1-isopentadecanoyl-sn-glycerol 3-phosphate (13-methyl-tetradecanoyl, iso-C15) + fa3coa,Iso-C15:0 CoA Isopentadecanoyl-CoA => Coenzyme A + proton + 1,2-diisopentadecanoyl-sn-glycerol 3-phosphate (13-methyl-tetradecanoyl, iso-C15)  (cytosol)
   Genes: SI5_RS13925

77. isopentadecanoyl-phosphatidate cytidylyltransferase, EC 2.7.7.41
   CTP + proton + 1,2-diisopentadecanoyl-sn-glycerol 3-phosphate (13-methyl-tetradecanoyl, iso-C15) => CDP-1,2-diisopentadecanoylglycerol (13-methyl-tetradecanoyl, iso-C15) + Diphosphate  (cytosol)
   Genes: SI5_RS08365

78. isopentadecanoyl-CDPdiacylglycerolsn-glycerol-3-phosphate 3-phosphatidyltransferase, EC 2.7.8.5
   CDP-1,2-diisopentadecanoylglycerol (13-methyl-tetradecanoyl, iso-C15) + Glycerol 3-phosphate => CMP + proton + Phosphatidylglycerophosphate (13-methyltetradecanoyl, iso-C15)  (cytosol)
   Genes: SI5_RS04915 or SI5_RS14385

79. isohexadecanoyl-glycerol-3-phosphate O-acyltransferase, EC 2.3.1.15
   Glycerol 3-phosphate + proton + fa6coa,Iso-C16:0 CoA Isohexadecanoyl-CoA => 1-isohexadecanoyl-sn-glycerol 3-phosphate (14-methyl-pentadecanoyl, iso-C16) + Coenzyme A  (cytosol)
   Genes: SI5_RS10890 and SI5_RS03745

80. isohexadecanoyl-1-acylglycerol-3-phosphate O-acyltransferase, EC 2.3.1.51
   1-isohexadecanoyl-sn-glycerol 3-phosphate (14-methyl-pentadecanoyl, iso-C16) + fa6coa,Iso-C16:0 CoA Isohexadecanoyl-CoA => Coenzyme A + proton + 1,2-diisohexadecanoyl-sn-glycerol 3-phosphate (14-methyl-pentadecanoyl, iso-C16)  (cytosol)
   Genes: SI5_RS13925

81. isohexadecanoyl-phosphatidate cytidylyltransferase, EC 2.7.7.41
   CTP + proton + 1,2-diisohexadecanoyl-sn-glycerol 3-phosphate (14-methyl-pentadecanoyl, iso-C16) => CDP-1,2-diisohexadecanoylglycerol (14-methyl-pentadecanoyl, iso-C16) + Diphosphate  (cytosol)
   Genes: SI5_RS08365

82. isohexadecanoyl-CDPdiacylglycerolsn-glycerol-3-phosphate 3-phosphatidyltransferase, EC 2.7.8.5
   CDP-1,2-diisohexadecanoylglycerol (14-methyl-pentadecanoyl, iso-C16) + Glycerol 3-phosphate => CMP + proton + Phosphatidylglycerophosphate (14-methylpentadecanoyl, iso-C16)  (cytosol)
   Genes: SI5_RS04915 or SI5_RS14385

83. isoheptadecanoyl-glycerol-3-phosphate O-acyltransferase, EC 2.3.1.15
   Glycerol 3-phosphate + fa11coa, Iso-C17:0 CoA Isoheptadecanoyl-CoA => 1-isoheptadecanoyl-sn-glycerol 3-phosphate (15-methyl-hexadecanoyl, iso-C17) + Coenzyme A  (cytosol)
   Genes: SI5_RS10890 and SI5_RS03745

84. isoheptadecanoyl-1-acylglycerol-3-phosphate O-acyltransferase, EC 2.3.1.51
   1-isoheptadecanoyl-sn-glycerol 3-phosphate (15-methyl-hexadecanoyl, iso-C17) + fa11coa, Iso-C17:0 CoA Isoheptadecanoyl-CoA => Coenzyme A + 1,2-diisoheptadecanoyl-sn-glycerol 3-phosphate (15-methyl-hexadecanoyl, iso-C17)  (cytosol)
   Genes: SI5_RS13925

85. isoheptadecanoyl-phosphatidate cytidylyltransferase, EC 2.7.7.41
   CTP + proton + 1,2-diisoheptadecanoyl-sn-glycerol 3-phosphate (15-methyl-hexadecanoyl, iso-C17) => CDP-1,2-diisoheptadecanoylglycerol (15-methyl-hexadecanoyl, iso-C17) + Diphosphate  (cytosol)
   Genes: SI5_RS08365

86. isoheptadecanoyl-CDPdiacylglycerolsn-glycerol-3-phosphate 3-phosphatidyltransferase, EC 2.7.8.5
   CDP-1,2-diisoheptadecanoylglycerol (15-methyl-hexadecanoyl, iso-C17) + Glycerol 3-phosphate => CMP + proton + Phosphatidylglycerophosphate (15-methyl-hexadecanoyl, iso-C17)  (cytosol)
   Genes: SI5_RS14385 or SI5_RS04915

87. isoheptadecanoyl-Phosphatidylglycerophosphate phosphohydrolase, EC 3.1.3.27
   Water + Phosphatidylglycerophosphate (15-methyl-hexadecanoyl, iso-C17) => Phosphatidylglycerol (15-methyl-hexadecanoyl, iso-C17) + hydrogenphosphate  (cytosol)

88. isoheptadecanoyl-CDPdiacylglycerol-serine O-phosphatidyltransferase, EC 2.7.8.8
   CDP-1,2-diisoheptadecanoylglycerol (15-methyl-hexadecanoyl, iso-C17) + L-serine => CMP + proton + Phosphatidylserine (15-methyl-hexadecanoyl, iso-C17)  (cytosol)

89. isoheptadecanoyl-phosphatidylserine decarboxylase, EC 4.1.1.65
   proton + Phosphatidylserine (15-methyl-hexadecanoyl, iso-C17) => Carbon dioxide + Phosphatidylethanolamine (15-methyl-hexadecanoyl, iso-C17)  (cytosol)

90. isoheptadecanoyl-phosphatidic acid phosphatase, EC 3.1.3.4
   Water + 1,2-diisoheptadecanoyl-sn-glycerol 3-phosphate (15-methyl-hexadecanoyl, iso-C17) => 1,2-Diisoheptadecanoyl-sn-glycerol + hydrogenphosphate  (cytosol)

91. isoheptadecanoyl-Diacylglycerol kinase, EC 2.7.1.107
   1,2-Diisoheptadecanoyl-sn-glycerol + ATP => ADP + proton + 1,2-diisoheptadecanoyl-sn-glycerol 3-phosphate (15-methyl-hexadecanoyl, iso-C17)  (cytosol)
   Genes: SI5_RS07115

92. glycerol-3-phosphate cytidylyltransferase, EC 2.7.7.39
   CTP + Glycerol 3-phosphate + proton => CDPglycerol + Diphosphate  (cytosol)

93. Glycerol-3-Phosphate Dehydrogenase (NAD), EC 1.1.1.94
   Glycerol 3-phosphate + Nicotinamide adenine dinucleotide <=> Dihydroxyacetone phosphate + proton + Nicotinamide adenine dinucleotide - reduced  (cytosol)
   Genes: SI5_RS12940 or SI5_RS06965

94. glycerol-3-phosphate dehydrogenase (NADP), EC 1.1.1.94
   Glycerol 3-phosphate + Nicotinamide adenine dinucleotide phosphate => Dihydroxyacetone phosphate + proton + Nicotinamide adenine dinucleotide phosphate - reduced  (cytosol)
   Genes: SI5_RS06965 or SI5_RS12940

95. glycerol 3 phosphate oxidase, EC 1.1.3.21
   Glycerol 3-phosphate + O2 => Dihydroxyacetone phosphate + Hydrogen peroxide  (cytosol)
   Genes: SI5_RS04900

96. Phosphatidylserine syntase (n-C18:0), EC 2.7.8.8
   CDP-1,2-dioctadecanoylglycerol + L-serine => CMP + proton + phosphatidylserine (dioctadecanoyl, n-C18:0)  (cytosol)

97. Phosphatidylserine decarboxylase (n-C18:0), EC 4.1.1.65
   proton + phosphatidylserine (dioctadecanoyl, n-C18:0) => Carbon dioxide + phosphatidylethanolamine (dioctadecanoyl, n-C18:0)  (cytosol)

98. apolipoprotein N acyl transferase, EC 2.3.1.-
   Acetyl-CoA + Water + 2,3,4,5-Tetrahydrodipicolinate <=> N Acetyl L 2 amino 6 oxopimelate + Coenzyme A  (cytosol)
   Genes: 1157443.3.457.peg

99. diacylglycerol kinase (n-C12:0), EC 2.7.1.107
   1,2-Diacyl-sn-glycerol (didodecanoyl, n-C12:0) + ATP => ADP + proton + 1,2-didodecanoyl-sn-glycerol 3-phosphate  (cytosol)
   Genes: SI5_RS07115

100. diacylglycerol kinase (n-C14:0), EC 2.7.1.107
   1,2-Diacyl-sn-glycerol (ditetradecanoyl, n-C14:0) + ATP => ADP + proton + 1,2-ditetradecanoyl-sn-glycerol 3-phosphate  (cytosol)
   Genes: SI5_RS07115

101. diacylglycerol kinase (n-C14:1), EC 2.7.1.107
   1,2-Diacyl-sn-glycerol (ditetradec-7-enoyl, n-C14:1) + ATP => ADP + proton + 1,2-ditetradec-7-enoyl-sn-glycerol 3-phosphate  (cytosol)
   Genes: SI5_RS07115

102. diacylglycerol kinase (n-C16:0), EC 2.7.1.107
   1,2-Diacyl-sn-glycerol (dihexadecanoyl, n-C16:0) + ATP => ADP + proton + 1,2-dihexadecanoyl-sn-glycerol 3-phosphate  (cytosol)
   Genes: SI5_RS07115

103. diacylglycerol kinase (n-C16:1), EC 2.7.1.107
   1,2-Diacyl-sn-glycerol (dihexadec-9-enoyl, n-C16:1) + ATP => ADP + proton + 1,2-dihexadec-9-enoyl-sn-glycerol 3-phosphate  (cytosol)
   Genes: SI5_RS07115

104. diacylglycerol kinase (n-C18:0), EC 2.7.1.107
   1,2-Diacyl-sn-glycerol (dioctadecanoyl, n-C18:0) + ATP => ADP + proton + 1,2-dioctadecanoyl-sn-glycerol 3-phosphate  (cytosol)
   Genes: SI5_RS07115

105. diacylglycerol kinase (n-C18:1), EC 2.7.1.107
   1,2-Diacyl-sn-glycerol (dioctadec-11-enoyl, n-C18:1) + ATP => ADP + proton + 1,2-dioctadec-11-enoyl-sn-glycerol 3-phosphate  (cytosol)
   Genes: SI5_RS07115

106. Glycerophosphodiester Phosphodiesterase (Glycerophosphocholine), EC 3.1.4.2, 3.1.4.46
   sn-Glycero-3-phosphocholine + Water => Choline + Glycerol 3-phosphate + proton  (cytosol)
   Genes: SI5_RS08145 or SI5_RS12610

107. Glycerophosphodiester phosphodiesterase (Glycerophosphoethanolamine), EC 3.1.4.46
   sn-Glycero-3-phosphoethanolamine + Water => Ethanolamine + Glycerol 3-phosphate + proton  (cytosol)
   Genes: SI5_RS12610 or SI5_RS08145

108. Glycerophosphodiester phosphodiesterase (Glycerophosphoglycerol), EC 3.1.4.46
   Glycerophosphoglycerol + Water => Glycerol 3-phosphate + Glycerol + proton  (cytosol)
   Genes: SI5_RS12610 or SI5_RS08145

109. anteisopentadecanoyl-Diacylglycerol kinase, EC 2.7.1.107
   1,2-Dianteisopentadecanoyl-sn-glycerol + ATP => ADP + proton + 1,2-dianteisopentadecanoyl-sn-glycerol 3-phosphate (12-methyl-tetradecanoyl, anteiso-C15)  (cytosol)
   Genes: SI5_RS07115

110. isohexadecanoyl-Diacylglycerol kinase, EC 2.7.1.107
   1,2-Diisohexadecanoyl-sn-glycerol + ATP => ADP + proton + 1,2-diisohexadecanoyl-sn-glycerol 3-phosphate (14-methyl-pentadecanoyl, iso-C16)  (cytosol)
   Genes: SI5_RS07115

111. isopentadecanoyl-Diacylglycerol kinase, EC 2.7.1.107
   1,2-Diisopentadecanoyl-sn-glycerol + ATP => ADP + proton + 1,2-diisopentadecanoyl-sn-glycerol 3-phosphate (13-methyl-tetradecanoyl, iso-C15)  (cytosol)
   Genes: SI5_RS07115

112. isotetradecanoyl-Diacylglycerol kinase, EC 2.7.1.107
   1,2-Diisotetradecanoyl-sn-glycerol + ATP => ADP + proton + 1,2-diisotetradecanoyl-sn-glycerol 3-phosphate (12-methyl-tridecanoyl, iso-C14)  (cytosol)
   Genes: SI5_RS07115